One subsystem of blankName (saracardoso/Metabolic_Models), a genome-scale metabolic model of Homo sapiens: 17 reactions and 33 genes.

reaction | equation | compartment | EC | gene rule | PMID
MAR03933 | formylglutathione + H+ + NADH ⇌ hydroxymethylglutathione + NAD+ | cytosol | 1.1.1.284 | ADH5 | 18288723
MAR03937 | formylglutathione + H2O → formate + GSH + H+ | cytosol | 3.1.2.12 | ESD | 18288723
MAR04116 | 2 GSH + H2O2 → GSSG + 2 H2O | cytosol | 1.11.1.9, 1.11.1.15 | GPX7 or PRDX1 or PRDX6 or PRDX5 or GPX8 or PRDX3 or GPX4 or PRDX2 or GPX2 or GPX6 or GPX3 or GPX5 or GPX1 | 12427732, 2229017, 25178, 28781, 4209402, 6882790, 7437054 Closed in the default model.
MAR03868 | GSSG + H+ + NADH → 2 GSH + NAD+ | cytosol | 1.8.1.7 | GSR | 10781871, 12821209, 237878, 31912, 4380255, 8981046, 9621574
MAR04175 | GSH + H2O → cys-gly + glutamate | cytosol | 2.3.2.2, 3.4.11.4 | GGT5 or GGT1 or GGTLC2 or GGT7 or GGT2P or GGT6 or GGTLC3 | 1968061, 3511062 Closed in the default model.
MAR04328 | cys-gly + H2O → cysteine + glycine | cytosol | 3.4.11.1, 3.4.11.2 | LAP3 or NPEPPS or ANPEP | 16189153, 9751082 Closed in the default model.
MAR04324 | ATP + cysteine + glutamate → ADP + gamma-glutamyl-cysteine + H+ + Pi | cytosol | 6.3.2.2 | GCLC and GCLM | 10218110, 10978506
MAR04326 | ATP + gamma-glutamyl-cysteine + glycine → ADP + GSH + H+ + Pi | cytosol | 6.3.2.3 | GSS | 10978506, 11080313, 2888673
MAR08769 | alanine [cytosol] + GSH [cytosol] → (5-L-glutamyl)-L-amino acid [extracellular] + cys-gly [extracellular] | several | 2.3.2.2 | GGT5 or GGT1 or GGTLC2 or GGT7 or GGT2P or GGTLC1 or GGT6 | -
MAR08770 | (5-L-glutamyl)-L-amino acid [extracellular] → 5-oxoproline [cytosol] + alanine [cytosol] | several | 2.3.2.4 | GGCT or GGACT | -
MAR03889 | 5-oxoproline + ATP + 2 H2O → ADP + glutamate + H+ + Pi | cytosol | 3.5.2.9 | OPLAH | 10078874, 9516961 Closed in the default model.
MAR04329 | cys-gly + H2O → cysteine + glycine | extracellular | 3.4.11.1, 3.4.11.2 | LAP3 or NPEPPS or ANPEP | 16189153, 9751082 Closed in the default model.
MAR04708 | gamma-glutamyl-cysteine → 5-oxoproline + cysteine | cytosol | 2.3.2.4 | GGCT or GGACT | 6137189 Closed in the default model.
MAR04120 | 2 GSH + H2O2 → GSSG + 2 H2O | extracellular | 1.11.1.9, 1.11.1.15 | GPX7 or PRDX1 or PRDX6 or PRDX5 or GPX8 or PRDX3 or GPX4 or PRDX2 or GPX2 or GPX6 or GPX3 or GPX5 or GPX1 | 12427732, 2229017, 25178, 28781, 4209402, 6882790, 7437054
MAR04176 | GSH + H2O → cys-gly + glutamate | extracellular | 2.3.2.2, 3.4.11.4 | GGT5 or GGT1 or GGTLC2 or GGT7 or GGT2P or GGT6 or GGTLC3 | 1968061, 3511062 Closed in the default model.
MAR03869 | GSSG + H+ + NADH → 2 GSH + NAD+ | mitochondria | 1.8.1.7 | GSR | 10781871, 12821209, 237878, 31912, 4380255, 8981046, 9621574
MAR04121 | 2 GSH + H2O2 → GSSG + 2 H2O | mitochondria | 1.11.1.9, 1.11.1.15 | GPX7 or PRDX1 or PRDX6 or PRDX5 or GPX8 or PRDX3 or GPX4 or PRDX2 or GPX2 or GPX6 or GPX3 or GPX5 or GPX1 | 12427732, 2229017, 25178, 28781, 4209402, 6882790, 7437054 Closed in the default model.

Genes: GSR, OPLAH, ADH5, ESD, GPX7, PRDX1, PRDX6, PRDX5, GPX8, PRDX3, GPX4, PRDX2, GPX2, GPX6, GPX3, GPX5, GPX1, GGT5, GGT1, GGTLC2, GGT7, GGT2P, GGT6, GGTLC3, GCLC, GCLM, GSS, LAP3, NPEPPS, ANPEP, GGCT, GGACT, GGTLC1

Subsystem: Glutathione metabolism